Pathway: Biosynthesis of secondary metabolites - Thermococcus profundus
KEGG pathway tprf01110
Organism: Thermococcus profundus (Prokaryotes > Archaea > Methanobacteriota > Thermococcus)
Genes are placed on KEGG's reference pathway by orthology. The organism may not use every step.
Class: Pathway map

C5 isoprenoid biosynthesis, mevalonate pathway, archaea (module M00849, complete in this genome):
(1) Acetyl-CoA <=> Acetoacetyl-CoA. 2 Acetyl-CoA <=> CoA + Acetoacetyl-CoA (R00238, EC 2.3.1.9). Catalysed by acetyl-CoA C-acetyltransferase: A3L09_09920.
(2) Acetoacetyl-CoA + Acetyl-CoA <=> (S)-3-Hydroxy-3-methylglutaryl-CoA. (S)-3-Hydroxy-3-methylglutaryl-CoA + CoA <=> Acetyl-CoA + H2O + Acetoacetyl-CoA (R01978, EC 2.3.3.10). Catalysed by hydroxymethylglutaryl-CoA synthase: A3L09_09915.
(3) (S)-3-Hydroxy-3-methylglutaryl-CoA <=> (R)-Mevalonate. (R)-Mevalonate + CoA + 2 NADP+ <=> (S)-3-Hydroxy-3-methylglutaryl-CoA + 2 NADPH + 2 H+ (R02082, EC 1.1.1.34). Catalysed by hydroxymethylglutaryl-CoA reductase (NADPH): A3L09_07845.
(4) (R)-Mevalonate <=> (R)-5-Phosphomevalonate. ATP + (R)-Mevalonate <=> ADP + (R)-5-Phosphomevalonate (R02245, EC 2.7.1.36). Catalysed by mevalonate kinase: A3L09_04270.
(5) (R)-5-Phosphomevalonate <=> trans-Anhydromevalonate 5-phosphate. (R)-5-Phosphomevalonate <=> trans-Anhydromevalonate 5-phosphate + H2O (R12894, EC 4.2.1.182). Catalysed by phosphomecalonate degydratase small subunit: A3L09_07635; phosphomecalonate degydratase large subunit: A3L09_07630.
(6) trans-Anhydromevalonate 5-phosphate <=> Isopentenyl phosphate. trans-Anhydromevalonate 5-phosphate <=> Isopentenyl phosphate + CO2 (R12895, EC 4.1.1.126). Catalysed by flavin prenyltransferase: A3L09_07980; anhydromevalonate phosphate decarboxylase: A3L09_05430.
(7) From the product of step 3: (R)-Mevalonate <=> (R)-Mevalonate 3-phosphate. Reaction R10779. No gene is listed for this step.
(8) (R)-Mevalonate 3-phosphate <=> (R)-Mevalonate 3,5-bisphosphate. Reaction R10780. No gene is listed for this step.
(9) (R)-Mevalonate 3,5-bisphosphate <=> Isopentenyl phosphate. Reaction R10781. No gene is listed for this step.
(10) Isopentenyl phosphate <=> Isopentenyl diphosphate. ATP + Isopentenyl phosphate <=> ADP + Isopentenyl diphosphate (R10093, EC 2.7.4.26). Catalysed by isopentenyl phosphate kinase: A3L09_04260.
(11) Isopentenyl diphosphate <=> Dimethylallyl diphosphate (R01123, EC 5.3.3.2). Catalysed by isopentenyl-diphosphate Delta-isomerase: A3L09_03545.

dTDP-L-Rha biosynthesis, Glc-1P => dTDP-L-Rha (module M00793, complete in this genome):
(1) D-Glucose 1-phosphate <=> dTDP-glucose. dTTP + D-Glucose 1-phosphate <=> Diphosphate + dTDP-glucose (R02328, EC 2.7.7.24). Catalysed by glucose-1-phosphate thymidylyltransferase: A3L09_01835, A3L09_10080; UDP-N-acetylglucosamine diphosphorylase / glucose-1-phosphate thymidylyltransferase / UDP-N-acetylgalactosamine diphosphorylase / glucosamine-1-phosphate N-acetyltransferase / galactosamine-1-phosphate N-acetyltransferase: A3L09_08885.
(2) dTDP-glucose <=> dTDP-4-oxo-6-deoxy-D-glucose. dTDP-glucose <=> dTDP-4-oxo-6-deoxy-D-glucose + H2O (R06513, EC 4.2.1.46). Catalysed by dTDP-glucose 4,6-dehydratase: A3L09_10085.
(3) dTDP-4-oxo-6-deoxy-D-glucose <=> dTDP-4-dehydro-beta-L-rhamnose (R06514, EC 5.1.3.13). Catalysed by dTDP-4-dehydrorhamnose 3,5-epimerase: A3L09_10090.
(4) dTDP-4-dehydro-beta-L-rhamnose <=> dTDP-L-rhamnose. dTDP-L-rhamnose + NADP+ <=> dTDP-4-dehydro-beta-L-rhamnose + NADPH + H+ (R02777, EC 1.1.1.133). Catalysed by dTDP-4-dehydrorhamnose reductase: A3L09_10095.

C10-C20 isoprenoid biosynthesis, bacteria (module M00364, complete in this genome):
(1) Dimethylallyl diphosphate + Isopentenyl diphosphate <=> Geranyl diphosphate. Dimethylallyl diphosphate + Isopentenyl diphosphate <=> Diphosphate + Geranyl diphosphate (R01658, EC 2.5.1.1). Catalysed by geranylgeranyl diphosphate synthase, type I: A3L09_03130.
(2) Geranyl diphosphate + Isopentenyl diphosphate <=> trans,trans-Farnesyl diphosphate. Geranyl diphosphate + Isopentenyl diphosphate <=> Diphosphate + trans,trans-Farnesyl diphosphate (R02003, EC 2.5.1.10). Catalysed by geranylgeranyl diphosphate synthase, type I: A3L09_03130.
(3) trans,trans-Farnesyl diphosphate + Isopentenyl diphosphate <=> Geranylgeranyl diphosphate. trans,trans-Farnesyl diphosphate + Isopentenyl diphosphate <=> Diphosphate + Geranylgeranyl diphosphate (R02061, EC 2.5.1.29). Catalysed by geranylgeranyl diphosphate synthase, type I: A3L09_03130.

Riboflavin biosynthesis, plants and bacteria, GTP => riboflavin/FMN/FAD (module M00125, partly present):
(1) GTP <=> 2,5-Diamino-6-(5-phospho-D-ribosylamino)pyrimidin-4(3H)-one. GTP + 4 H2O <=> Formate + 2,5-Diamino-6-(5-phospho-D-ribosylamino)pyrimidin-4(3H)-one + 2 Orthophosphate (R00425, EC 3.5.4.25). Catalysed by 3,4-dihydroxy 2-butanone 4-phosphate synthase / GTP cyclohydrolase II: A3L09_06355.
(2) 2,5-Diamino-6-(5-phospho-D-ribosylamino)pyrimidin-4(3H)-one <=> 5-Amino-6-(5'-phosphoribosylamino)uracil. 2,5-Diamino-6-(5-phospho-D-ribosylamino)pyrimidin-4(3H)-one + H2O <=> 5-Amino-6-(5'-phosphoribosylamino)uracil + Ammonia (R03459, EC 3.5.4.26). Catalysed by diaminohydroxyphosphoribosylaminopyrimidine deaminase / 5-amino-6-(5-phosphoribosylamino)uracil reductase: A3L09_06345.
(3) 5-Amino-6-(5'-phosphoribosylamino)uracil <=> 5-Amino-6-(5'-phospho-D-ribitylamino)uracil. 5-Amino-6-(5'-phospho-D-ribitylamino)uracil + NADP+ <=> 5-Amino-6-(5'-phosphoribosylamino)uracil + NADPH + H+ (R03458, EC 1.1.1.193). Catalysed by diaminohydroxyphosphoribosylaminopyrimidine deaminase / 5-amino-6-(5-phosphoribosylamino)uracil reductase: A3L09_06345.
(4) 5-Amino-6-(5'-phospho-D-ribitylamino)uracil <=> 5-Amino-6-(1-D-ribitylamino)uracil. Reaction R07280. No gene is listed for this step.
(5) New starting compound: D-Ribulose 5-phosphate <=> L-3,4-Dihydroxybutan-2-one 4-phosphate. D-Ribulose 5-phosphate <=> L-3,4-Dihydroxybutan-2-one 4-phosphate + Formate (R07281, EC 4.1.99.12). Catalysed by 3,4-dihydroxy 2-butanone 4-phosphate synthase / GTP cyclohydrolase II: A3L09_06355.
(6) 5-Amino-6-(1-D-ribitylamino)uracil + L-3,4-Dihydroxybutan-2-one 4-phosphate <=> 6,7-Dimethyl-8-(D-ribityl)lumazine. 5-Amino-6-(1-D-ribitylamino)uracil + L-3,4-Dihydroxybutan-2-one 4-phosphate <=> 6,7-Dimethyl-8-(D-ribityl)lumazine + 2 H2O + Orthophosphate (R04457, EC 2.5.1.78). Catalysed by 6,7-dimethyl-8-ribityllumazine synthase: ribH (A3L09_06360).
(7) 6,7-Dimethyl-8-(D-ribityl)lumazine <=> Riboflavin. 2 6,7-Dimethyl-8-(D-ribityl)lumazine <=> Riboflavin + 5-Amino-6-(1-D-ribitylamino)uracil (R00066, EC 2.5.1.9). Catalysed by riboflavin synthase: A3L09_06350.
(8) Riboflavin <=> FMN. Reaction R00549. No gene is listed for this step.
(9) FMN <=> FAD. ATP + FMN <=> Diphosphate + FAD (R00161, EC 2.7.7.2). Catalysed by FAD synthetase: A3L09_03220.

Further reactions:
  3-(Imidazol-4-yl)-2-oxopropyl phosphate <=> L-Histidinol phosphate. L-Histidinol phosphate + 2-Oxoglutarate <=> 3-(Imidazol-4-yl)-2-oxopropyl phosphate + L-Glutamate (R03243, EC 2.6.1.9). Catalysed by histidinol-phosphate aminotransferase: A3L09_09470.
  L-Glutamate <=> L-Glutamyl-tRNA(Glu). tRNA(Glu) + L-Glutamate + ATP <=> L-Glutamyl-tRNA(Glu) + Diphosphate + AMP (R05578, EC 6.1.1.17). Catalysed by glutamyl-tRNA synthetase: gltX (A3L09_03085).
  Protoporphyrinogen IX <=> Protoporphyrin. Protoporphyrinogen IX + 3 Quinone <=> Protoporphyrin + 3 Hydroquinone (R09489, EC 1.3.5.3). Catalysed by menaquinone-dependent protoporphyrinogen oxidase: A3L09_01440.
  Protoporphyrin <=> Heme. Protoporphyrin + Fe2+ <=> Heme + 2 H+ (R00310, EC 4.98.1.1). Catalysed by protoporphyrin/coproporphyrin ferrochelatase: A3L09_01490.
  D-Ribulose 1,5-bisphosphate <=> 2-Phosphoglycolate + 3-Phospho-D-glycerate. D-Ribulose 1,5-bisphosphate + Oxygen <=> 3-Phospho-D-glycerate + 2-Phosphoglycolate (R03140, EC 4.1.1.39). Catalysed by ribulose-bisphosphate carboxylase large chain: A3L09_07310.
  2-Phosphoglycolate <=> Glycolate. 2-Phosphoglycolate + H2O <=> Glycolate + Orthophosphate (R01334, EC 3.1.3.18). Catalysed by phosphoglycolate phosphatase: A3L09_04130.
  Glyoxylate + L-Glutamate <=> 2-Oxoglutarate + Glycine. Glycine + 2-Oxoglutarate <=> Glyoxylate + L-Glutamate (R00372, EC 2.6.1.-). Catalysed by 2-aminoadipate transaminase: A3L09_04975.
  Glycine <=> L-Serine. 5,10-Methylenetetrahydrofolate + Glycine + H2O <=> Tetrahydrofolate + L-Serine (R00945, EC 2.1.2.1). Catalysed by glycine hydroxymethyltransferase: A3L09_07345.
  Hydroxypyruvate <=> D-Glycerate. D-Glycerate + NAD+ <=> Hydroxypyruvate + NADH + H+ (R01388, EC 1.1.1.26). Catalysed by glyoxylate reductase: A3L09_00705, A3L09_09455.
  Glycine <=> Ammonia. Glycine + Tetrahydrofolate + NAD+ <=> 5,10-Methylenetetrahydrofolate + Ammonia + CO2 + NADH + H+ (R01221, EC 1.4.1.27). Catalysed by glycine cleavage system P protein (glycine dehydrogenase) subunit 1: A3L09_03790; glycine cleavage system P protein (glycine dehydrogenase) subunit 2: A3L09_03775; glycine cleavage system T protein (aminomethyltransferase): A3L09_10325; glycine cleavage system H protein: A3L09_08225.
  Demethylmenaquinol <=> Menaquinol. Demethylmenaquinol + S-Adenosyl-L-methionine <=> Menaquinol + S-Adenosyl-L-homocysteine (R09736, EC 2.1.1.163). Catalysed by demethylmenaquinone methyltransferase / 2-methoxy-6-polyprenyl-1,4-benzoquinol methylase: A3L09_01405.
  4-Hydroxybenzoate + all-trans-Polyprenyl diphosphate <=> 4-Hydroxy-3-polyprenylbenzoate. all-trans-Polyprenyl diphosphate + 4-Hydroxybenzoate <=> 4-Hydroxy-3-polyprenylbenzoate + Diphosphate (R05000, EC 2.5.1.39). Catalysed by 4-hydroxybenzoate polyprenyltransferase: A3L09_01425.
  4-Hydroxy-3-polyprenylbenzoate <=> 2-Polyprenylphenol. 2-Polyprenylphenol + CO2 <=> 4-Hydroxy-3-polyprenylbenzoate (R04985, EC 4.1.1.98). Catalysed by 4-hydroxy-3-polyprenylbenzoate decarboxylase: A3L09_01430; flavin prenyltransferase: A3L09_07980.
  2-Methoxy-6-all-trans-polyprenyl-1,4-benzoquinol <=> 5-Methoxy-2-methyl-3-(all-trans-polyprenyl)benzene-1,4-diol. S-Adenosyl-L-methionine + 2-Methoxy-6-all-trans-polyprenyl-1,4-benzoquinol <=> S-Adenosyl-L-homocysteine + 5-Methoxy-2-methyl-3-(all-trans-polyprenyl)benzene-1,4-diol (R09737, EC 2.1.1.201). Catalysed by demethylmenaquinone methyltransferase / 2-methoxy-6-polyprenyl-1,4-benzoquinol methylase: A3L09_01405.
  D-Fructose 6-phosphate <=> D-Mannose 6-phosphate. D-Mannose 6-phosphate <=> D-Fructose 6-phosphate (R00772, EC 5.3.1.8). Catalysed by mannose-1-phosphate guanylyltransferase / mannose-6-phosphate isomerase: cpsB (A3L09_08755).
  D-Mannose 6-phosphate <=> D-Mannose 1-phosphate (R01818, EC 5.4.2.8). Catalysed by phosphomannomutase / phosphoglucomutase: A3L09_08750.
  D-Mannose 1-phosphate <=> GDP-mannose. GTP + D-Mannose 1-phosphate <=> Diphosphate + GDP-mannose (R00885, EC 2.7.7.13). Catalysed by mannose-1-phosphate guanylyltransferase: A3L09_07990, A3L09_09220; mannose-1-phosphate guanylyltransferase / mannose-6-phosphate isomerase: cpsB.
  Indoleglycerol phosphate <=> Indole. Indoleglycerol phosphate <=> Indole + D-Glyceraldehyde 3-phosphate (R02340, EC 4.2.1.20). Catalysed by tryptophan synthase beta chain: A3L09_03650.
  L-Methionine <=> S-Adenosyl-L-methionine. Orthophosphate + Diphosphate + S-Adenosyl-L-methionine <=> ATP + L-Methionine + H2O (R00177, EC 2.5.1.6). Catalysed by S-adenosylmethionine synthetase: A3L09_09275.
  L-Aspartate 4-semialdehyde <=> (2S,4S)-4-Hydroxy-2,3,4,5-tetrahydrodipicolinate. L-Aspartate 4-semialdehyde + Pyruvate <=> (2S,4S)-4-Hydroxy-2,3,4,5-tetrahydrodipicolinate + H2O (R10147, EC 4.3.3.7). Catalysed by 4-hydroxy-tetrahydrodipicolinate synthase: A3L09_05165, A3L09_07685.
  ADP-glucose <=> Amylose. ADP-glucose + Amylose <=> ADP + Amylose (R02421, EC 2.4.1.242). Catalysed by glycogen synthase: A3L09_09035.
  Amylose <=> Starch (R02110, EC 2.4.1.18). Catalysed by 1,4-alpha-glucan branching enzyme: A3L09_03840.
  Ammonia <=> L-Glutamine. ATP + L-Glutamate + Ammonia <=> ADP + Orthophosphate + L-Glutamine (R00253, EC 6.3.1.2). Catalysed by glutamine synthetase: A3L09_10390.
  Carbamoyl phosphate <=> L-Citrulline. Carbamoyl phosphate + L-Ornithine <=> Orthophosphate + L-Citrulline (R01398, EC 2.1.3.3). Catalysed by ornithine carbamoyltransferase: A3L09_07915.
  Indoleglycerol phosphate <=> L-Tryptophan. L-Serine + Indoleglycerol phosphate <=> L-Tryptophan + D-Glyceraldehyde 3-phosphate + H2O (R02722, EC 4.2.1.20). Catalysed by tryptophan synthase beta chain: A3L09_03650.
  3-Methyl-2-oxobutanoic acid <=> 2-Dehydropantoate. 5,10-Methylenetetrahydrofolate + 3-Methyl-2-oxobutanoic acid + H2O <=> Tetrahydrofolate + 2-Dehydropantoate (R01226, EC 2.1.2.11). Catalysed by 3-methyl-2-oxobutanoate hydroxymethyltransferase: A3L09_07270.
  2-Dehydropantoate <=> (R)-Pantoate. (R)-Pantoate + NADP+ <=> 2-Dehydropantoate + NADPH + H+ (R02472, EC 1.1.1.169). Catalysed by 2-dehydropantoate 2-reductase: A3L09_10485.
  L-Aspartate <=> beta-Alanine. L-Aspartate <=> beta-Alanine + CO2 (R00489, EC 4.1.1.11). Catalysed by tyrosine decarboxylase / aspartate 1-decarboxylase: A3L09_01855.
  L-Aspartate 4-semialdehyde <=> L-Homoserine. L-Homoserine + NAD+ <=> L-Aspartate 4-semialdehyde + NADH + H+ (R01773, EC 1.1.1.3). Catalysed by homoserine dehydrogenase: A3L09_02335.
  L-Aspartate 4-semialdehyde <=> L-Homoserine. L-Homoserine + NADP+ <=> L-Aspartate 4-semialdehyde + NADPH + H+ (R01775, EC 1.1.1.3). Catalysed by homoserine dehydrogenase: A3L09_02335.
  O-Phospho-L-homoserine <=> L-Threonine. O-Phospho-L-homoserine + H2O <=> L-Threonine + Orthophosphate (R01466, EC 4.2.3.1). Catalysed by threonine synthase: A3L09_02115, A3L09_04290.
  Phenylpyruvate <=> L-Phenylalanine. L-Phenylalanine + 2-Oxoglutarate <=> Phenylpyruvate + L-Glutamate (R00694, EC 2.6.1.1, 2.6.1.9). Catalysed by aspartate aminotransferase: A3L09_03190; histidinol-phosphate aminotransferase: A3L09_09470.
  Fe-coproporphyrin III <=> Heme. Fe-coproporphyrin III + 2 S-Adenosyl-L-methionine <=> Heme + 2 CO2 + 2 5'-Deoxyadenosine + 2 L-Methionine (R12002, EC 1.3.98.6). Catalysed by AdoMet-dependent heme synthase: A3L09_01460.
  trans,trans-Farnesyl diphosphate <=> all-trans-Octaprenyl diphosphate. trans,trans-Farnesyl diphosphate + 5 Isopentenyl diphosphate <=> all-trans-Octaprenyl diphosphate + 5 Diphosphate (R09248, EC 2.5.1.90). Catalysed by octaprenyl-diphosphate synthase: A3L09_01505.
  Malonyl-CoA <=> Dodecanoyl-[acyl-carrier protein]. Malonyl-CoA + Acetyl-CoA <=> Dodecanoyl-[acyl-carrier protein] (R11671). Catalysed by 3-oxoacyl-[acyl-carrier protein] reductase: A3L09_06280, A3L09_06420.
  L-Aspartate <=> Oxaloacetate. L-Aspartate + 2-Oxoglutarate <=> Oxaloacetate + L-Glutamate (R00355, EC 2.6.1.1). Catalysed by aspartate aminotransferase: A3L09_03190.
  Glycerone phosphate <=> sn-Glycerol 1-phosphate. sn-Glycerol 1-phosphate + NAD+ <=> Glycerone phosphate + NADH + H+ (R05679, EC 1.1.1.261). Catalysed by glycerol-1-phosphate dehydrogenase [NAD(P)+]: egsA (A3L09_06795).
  sn-Glycerol 1-phosphate <=> 3-(O-Geranylgeranyl)-sn-glycerol 1-phosphate. Geranylgeranyl diphosphate + sn-Glycerol 1-phosphate <=> Diphosphate + 3-(O-Geranylgeranyl)-sn-glycerol 1-phosphate (R04158, EC 2.5.1.41). Catalysed by phosphoglycerol geranylgeranyltransferase: A3L09_04095.
  3-(O-Geranylgeranyl)-sn-glycerol 1-phosphate <=> 2,3-Bis-(O-geranylgeranyl)-sn-glycerol 1-phosphate. Geranylgeranyl diphosphate + 3-(O-Geranylgeranyl)-sn-glycerol 1-phosphate <=> Diphosphate + 2,3-Bis-(O-geranylgeranyl)-sn-glycerol 1-phosphate (R04520, EC 2.5.1.42). Catalysed by geranylgeranylglycerol-phosphate geranylgeranyltransferase: ubiA (A3L09_05275).
  2,3-Bis-(O-geranylgeranyl)-sn-glycerol 1-phosphate <=> CDP-2,3-bis-(O-geranylgeranyl)-sn-glycerol. CTP + 2,3-Bis-(O-geranylgeranyl)-sn-glycerol 1-phosphate <=> Diphosphate + CDP-2,3-bis-(O-geranylgeranyl)-sn-glycerol (R08966, EC 2.7.7.67). Catalysed by CDP-2,3-bis-(O-geranylgeranyl)-sn-glycerol synthase: A3L09_01895.
  2,3-Bis-(O-geranylgeranyl)-sn-glycerol 1-phosphate <=> 2,3-Bis-(O-phytanyl)-sn-glycerol 1-phosphate. 2,3-Bis-(O-phytanyl)-sn-glycerol 1-phosphate + 8 NAD+ <=> 2,3-Bis-(O-geranylgeranyl)-sn-glycerol 1-phosphate + 8 NADH + 8 H+ (R10325, EC 1.3.1.101). Catalysed by digeranylgeranylglycerophospholipid reductase: A3L09_05905.
  2,3-Bis-(O-geranylgeranyl)-sn-glycerol 1-phosphate <=> 2,3-Bis-(O-phytanyl)-sn-glycerol 1-phosphate. 2,3-Bis-(O-phytanyl)-sn-glycerol 1-phosphate + 8 NADP+ <=> 2,3-Bis-(O-geranylgeranyl)-sn-glycerol 1-phosphate + 8 NADPH + 8 H+ (R10326, EC 1.3.1.101). Catalysed by digeranylgeranylglycerophospholipid reductase: A3L09_05905.
  2,3-Bis-(O-geranylgeranyl)-sn-glycerol 1-phosphate <=> 2,3-Bis-(O-phytanyl)-sn-glycerol 1-phosphate. 2,3-Bis-(O-phytanyl)-sn-glycerol 1-phosphate + Acceptor <=> 2,3-Bis-(O-geranylgeranyl)-sn-glycerol 1-phosphate + Reduced acceptor (R10331, EC 1.3.7.11). Catalysed by digeranylgeranylglycerophospholipid reductase: A3L09_05905.
  Glycerone phosphate <=> sn-Glycerol 1-phosphate. sn-Glycerol 1-phosphate + NADP+ <=> Glycerone phosphate + NADPH + H+ (R05680, EC 1.1.1.261). Catalysed by glycerol-1-phosphate dehydrogenase [NAD(P)+]: egsA.
  Pyruvate <=> Phosphoenolpyruvate. ATP + Pyruvate + H2O <=> AMP + Phosphoenolpyruvate + Orthophosphate (R00199, EC 2.7.9.2). Catalysed by pyruvate, water dikinase: A3L09_04740.
  Pyruvate <=> Phosphoenolpyruvate. ATP + Pyruvate <=> ADP + Phosphoenolpyruvate (R00200, EC 2.7.1.40). Catalysed by pyruvate kinase: A3L09_04410.
  Pyruvate <=> Acetyl-CoA. 2 Reduced ferredoxin + Acetyl-CoA + CO2 + 2 H+ <=> 2 Oxidized ferredoxin + Pyruvate + CoA (R01196, EC 1.2.7.1, 1.2.7.11). Catalysed by pyruvate ferredoxin oxidoreductase alpha subunit: porA (A3L09_01330); pyruvate ferredoxin oxidoreductase beta subunit: A3L09_01335; pyruvate ferredoxin oxidoreductase delta subunit: porD (A3L09_01325); 2-oxoglutarate/2-oxoacid ferredoxin oxidoreductase subunit alpha: A3L09_06550, A3L09_06575; 2-oxoglutarate/2-oxoacid ferredoxin oxidoreductase subunit beta: A3L09_06555, A3L09_06580; 2-oxoisovalerate/pyruvate ferredoxin oxidoreductase gamma subunit: A3L09_01305.
  Oxaloacetate <=> Phosphoenolpyruvate. GTP + Oxaloacetate <=> GDP + Phosphoenolpyruvate + CO2 (R00431, EC 4.1.1.32). Catalysed by phosphoenolpyruvate carboxykinase (GTP): A3L09_03070.
  Oxaloacetate <=> Phosphoenolpyruvate. ITP + Oxaloacetate <=> IDP + Phosphoenolpyruvate + CO2 (R00726, EC 4.1.1.32). Catalysed by phosphoenolpyruvate carboxykinase (GTP): A3L09_03070.
  4-Coumarate <=> 4-Hydroxystyrene. 4-Coumarate <=> 4-Hydroxystyrene + CO2 (R02952, EC 4.1.1.102). Catalysed by flavin prenyltransferase: A3L09_07980.
  L-Tyrosine <=> 3-(4-Hydroxyphenyl)pyruvate. L-Tyrosine + 2-Oxoglutarate <=> 3-(4-Hydroxyphenyl)pyruvate + L-Glutamate (R00734, EC 2.6.1.1, 2.6.1.9). Catalysed by aspartate aminotransferase: A3L09_03190; histidinol-phosphate aminotransferase: A3L09_09470.
  L-Tyrosine <=> Tyramine. L-Tyrosine <=> Tyramine + CO2 (R00736, EC 4.1.1.25). Catalysed by tyrosine decarboxylase / aspartate 1-decarboxylase: A3L09_01855.
  L-Valine <=> 3-Methyl-2-oxobutanoic acid. L-Valine + Pyruvate <=> 3-Methyl-2-oxobutanoic acid + L-Alanine (R01215, EC 2.6.1.66). Catalysed by alanine-synthesizing transaminase: A3L09_08125.
  2-Oxoglutarate <=> Succinyl-CoA. 2 Reduced ferredoxin + Succinyl-CoA + CO2 + 2 H+ <=> 2 Oxidized ferredoxin + 2-Oxoglutarate + CoA (R01197, EC 1.2.7.11, 1.2.7.3). Catalysed by 2-oxoglutarate/2-oxoacid ferredoxin oxidoreductase subunit alpha: A3L09_06550, A3L09_06575; 2-oxoglutarate/2-oxoacid ferredoxin oxidoreductase subunit beta: A3L09_06555, A3L09_06580; 2-oxoglutarate ferredoxin oxidoreductase subunit delta: A3L09_06545; 2-oxoglutarate ferredoxin oxidoreductase subunit gamma: A3L09_06570, A3L09_06585.
  L-Glutamate <=> 2-Oxoglutarate. 2 L-Glutamate + NADP+ <=> L-Glutamine + 2-Oxoglutarate + NADPH + H+ (R00114, EC 1.4.1.13). Catalysed by glutamate synthase (NADPH) small chain: A3L09_00320, A3L09_01350, A3L09_07050, A3L09_08255.
  3-Phospho-D-glycerate <=> 3-Phospho-D-glyceroyl phosphate. ATP + 3-Phospho-D-glycerate <=> ADP + 3-Phospho-D-glyceroyl phosphate (R01512, EC 2.7.2.3). Catalysed by phosphoglycerate kinase: A3L09_07330.
  3-Phospho-D-glycerate <=> 3-Phosphonooxypyruvate. 3-Phospho-D-glycerate + NAD+ <=> 3-Phosphonooxypyruvate + NADH + H+ (R01513, EC 1.1.1.95). Catalysed by D-3-phosphoglycerate dehydrogenase / 2-oxoglutarate reductase: A3L09_10495.
  L-Serine <=> O-Phospho-L-serine. O-Phospho-L-serine + H2O <=> L-Serine + Orthophosphate (R00582, EC 3.1.3.3). Catalysed by phosphoserine phosphatase: A3L09_06025.
  D-Glycerate <=> 2-Phospho-D-glycerate. D-Glycerate + ATP <=> 2-Phospho-D-glycerate + ADP (R08572, EC 2.7.1.165). Catalysed by glycerate 2-kinase: A3L09_08625.
  2-Phospho-D-glycerate <=> Phosphoenolpyruvate. 2-Phospho-D-glycerate <=> Phosphoenolpyruvate + H2O (R00658, EC 4.2.1.11). Catalysed by enolase 1/2/3: eno (A3L09_01205), A3L09_02765.
  2-Phospho-D-glycerate <=> 3-Phospho-D-glycerate (R01518, EC 5.4.2.11, 5.4.2.12). Catalysed by 2,3-bisphosphoglycerate-dependent phosphoglycerate mutase: A3L09_00550; 2,3-bisphosphoglycerate-independent phosphoglycerate mutase: A3L09_08410.
  Ammonia <=> Carbamoyl phosphate. ATP + Ammonia + HCO3- <=> ADP + Carbamoyl phosphate + H2O (R00150, EC 2.7.2.2). Catalysed by carbamate kinase: A3L09_00275.
  Ammonia <=> L-Glutamine. L-Glutamine + H2O <=> L-Glutamate + Ammonia (R00256, EC 3.5.1.2). Catalysed by phosphoribosylformylglycinamidine synthase subunit PurQ / glutaminase: A3L09_08510.
  ATP + Glycerol <=> ADP + sn-Glycerol 3-phosphate (R00847, EC 2.7.1.30). Catalysed by glycerol kinase: A3L09_03735.
  ADP <=> ATP. ATP + H2O <=> ADP + Orthophosphate (R00086, EC 3.6.1.15). Catalysed by nucleoside-triphosphatase: A3L09_04385.
  ADP <=> ATP. ATP + NDP <=> ADP + Nucleoside triphosphate (R00331, EC 2.7.4.6). Catalysed by nucleoside-diphosphate kinase: A3L09_00655.
  S-Adenosylmethioninamine + Putrescine <=> Spermidine. S-Adenosylmethioninamine + Putrescine <=> 5'-Methylthioadenosine + Spermidine (R01920, EC 2.5.1.16). Catalysed by spermidine synthase: A3L09_09245.
  sn-Glycerol 3-phosphate <=> Glycerone phosphate. sn-Glycerol 3-phosphate + FAD <=> Glycerone phosphate + FADH2 (R00848, EC 1.1.5.3). Catalysed by glycerol-3-phosphate dehydrogenase: A3L09_03730.
  2-Polyprenyl-6-methoxy-1,4-benzoquinone <=> 2-Polyprenyl-3-methyl-6-methoxy-1,4-benzoquinone. 2-Polyprenyl-6-methoxy-1,4-benzoquinone + S-Adenosyl-L-methionine <=> 2-Polyprenyl-3-methyl-6-methoxy-1,4-benzoquinone + S-Adenosyl-L-homocysteine (R08774). Catalysed by demethylmenaquinone methyltransferase / 2-methoxy-6-polyprenyl-1,4-benzoquinol methylase: A3L09_01405.
  D-Fructose 1,6-bisphosphate <=> Glycerone phosphate + D-Glyceraldehyde 3-phosphate (R01068, EC 4.1.2.13). Catalysed by fructose 1,6-bisphosphate aldolase/phosphatase: A3L09_00290; fructose-bisphosphate aldolase, class I: A3L09_05840.
  D-Glyceraldehyde 3-phosphate <=> Glycerone phosphate (R01015, EC 5.3.1.1). Catalysed by triosephosphate isomerase (TIM): A3L09_00140.
  D-Glyceraldehyde 3-phosphate <=> 3-Phospho-D-glyceroyl phosphate. D-Glyceraldehyde 3-phosphate + Orthophosphate + NAD+ <=> 3-Phospho-D-glyceroyl phosphate + NADH + H+ (R01061, EC 1.2.1.59). Catalysed by glyceraldehyde-3-phosphate dehydrogenase (NAD(P)+) (phosphorylating): A3L09_07370.
  D-Glyceraldehyde 3-phosphate <=> 3-Phospho-D-glyceroyl phosphate. D-Glyceraldehyde 3-phosphate + Orthophosphate + NADP+ <=> 3-Phospho-D-glyceroyl phosphate + NADPH + H+ (R01063, EC 1.2.1.59). Catalysed by glyceraldehyde-3-phosphate dehydrogenase (NAD(P)+) (phosphorylating): A3L09_07370.
  D-Ribose 5-phosphate <=> 5-Phospho-alpha-D-ribose 1-diphosphate. ATP + D-Ribose 5-phosphate <=> AMP + 5-Phospho-alpha-D-ribose 1-diphosphate (R01049, EC 2.7.6.1). Catalysed by ribose-phosphate pyrophosphokinase: A3L09_02210.
  D-Ribose 5-phosphate <=> D-Ribulose 5-phosphate (R01056, EC 5.3.1.6). Catalysed by ribose 5-phosphate isomerase A: A3L09_00160.
  D-Fructose 6-phosphate <=> D-Fructose 1,6-bisphosphate. D-Fructose 1,6-bisphosphate + H2O <=> D-Fructose 6-phosphate + Orthophosphate (R00762, EC 3.1.3.11). Catalysed by fructose 1,6-bisphosphate aldolase/phosphatase: A3L09_00290.
  D-Fructose 6-phosphate <=> D-Fructose 1,6-bisphosphate. ADP + D-Fructose 6-phosphate <=> AMP + D-Fructose 1,6-bisphosphate (R05805, EC 2.7.1.146). Catalysed by ADP-dependent phosphofructokinase/glucokinase: A3L09_05575, A3L09_08760.
  L-2-Aminoadipate <=> 2-Oxoadipate. L-2-Aminoadipate + 2-Oxoglutarate <=> 2-Oxoadipate + L-Glutamate (R01939, EC 2.6.1.39). Catalysed by 2-aminoadipate transaminase: A3L09_04975.
  Indole <=> L-Tryptophan. L-Serine + Indole <=> L-Tryptophan + H2O (R00674, EC 4.2.1.20). Catalysed by tryptophan synthase beta chain: A3L09_03650.
  S-Adenosyl-L-methionine <=> S-Adenosylmethioninamine. S-Adenosyl-L-methionine + H+ <=> S-Adenosylmethioninamine + CO2 (R00178, EC 4.1.1.50). Catalysed by S-adenosylmethionine decarboxylase: A3L09_10575.
  L-Arginine <=> Agmatine. L-Arginine <=> Agmatine + CO2 (R00566, EC 4.1.1.19). Catalysed by arginine decarboxylase: A3L09_09255.
  Agmatine <=> Putrescine. Agmatine + H2O <=> Putrescine + Urea (R01157, EC 3.5.3.11). Catalysed by agmatinase: A3L09_07425, A3L09_10035.
  (S)-Malate <=> Fumarate. (S)-Malate <=> Fumarate + H2O (R01082, EC 4.2.1.2). Catalysed by fumarate hydratase subunit alpha: A3L09_10500; fumarate hydratase subunit beta: A3L09_10505.
  D-Glucose 1-phosphate <=> alpha-D-Glucose 6-phosphate (R00959, EC 5.4.2.2). Catalysed by phosphomannomutase / phosphoglucomutase: A3L09_08750.
  alpha-D-Glucose 6-phosphate <=> beta-D-Glucose 6-phosphate (R02739, EC 5.3.1.9). Catalysed by glucose-6-phosphate isomerase, archaeal: A3L09_08110.
  alpha-D-Glucose 6-phosphate <=> beta-D-Fructose 6-phosphate (R02740, EC 5.3.1.9). Catalysed by glucose-6-phosphate isomerase, archaeal: A3L09_08110.
  alpha-D-Glucose 6-phosphate <=> D-Fructose 6-phosphate (R13199, EC 5.3.1.9). Catalysed by glucose-6-phosphate isomerase, archaeal: A3L09_08110.
  D-Glucose 1-phosphate <=> D-Glucose 6-phosphate (R08639, EC 5.4.2.2). Catalysed by phosphomannomutase / phosphoglucomutase: A3L09_08750.
  D-Glucose 6-phosphate <=> D-Fructose 6-phosphate (R00771, EC 5.3.1.9). Catalysed by glucose-6-phosphate isomerase, archaeal: A3L09_08110.
  D-Glucose 6-phosphate <=> 1D-myo-Inositol 3-phosphate (R07324, EC 5.5.1.4). Catalysed by myo-inositol-1-phosphate synthase: A3L09_03240.
  1D-myo-Inositol 3-phosphate <=> myo-Inositol. 1D-myo-Inositol 3-phosphate + H2O <=> myo-Inositol + Orthophosphate (R01187, EC 3.1.3.25). Catalysed by myo-inositol-1(or 4)-monophosphatase: A3L09_06785.
  Starch <=> D-Glucose 1-phosphate. Starch + Orthophosphate <=> Amylose + D-Glucose 1-phosphate (R02111, EC 2.4.1.1). Catalysed by glycogen phosphorylase: A3L09_03075; 4-alpha-glucanotransferase: A3L09_01880.
  Starch <=> Maltose + Dextrin. Starch <=> Dextrin + Maltose (R02112, EC 3.2.1.1, 3.2.1.133). Catalysed by alpha-amylase: A3L09_01615; cyclomaltodextrinase / maltogenic alpha-amylase / neopullulanase: A3L09_07315.
  Maltodextrin <=> Maltose. Maltodextrin + H2O <=> Maltose (R11262, EC 3.2.1.1, 3.2.1.133). Catalysed by alpha-amylase: A3L09_01615; cyclomaltodextrinase / maltogenic alpha-amylase / neopullulanase: A3L09_07315.
  Fe-coproporphyrin III <=> Coproporphyrin III. Fe-coproporphyrin III + 2 H+ <=> Coproporphyrin III + Fe2+ (R11329, EC 4.99.1.9). Catalysed by protoporphyrin/coproporphyrin ferrochelatase: A3L09_01490.
  AMP <=> ADP. ATP + AMP <=> 2 ADP (R00127, EC 2.7.4.3). Catalysed by adenylate kinase: A3L09_02660, A3L09_03570, A3L09_06870; adenylate kinase: A3L09_04160.
  IMP <=> 1-(5'-Phosphoribosyl)-5-formamido-4-imidazolecarboxamide. IMP + H2O <=> 1-(5'-Phosphoribosyl)-5-formamido-4-imidazolecarboxamide (R01127, EC 3.5.4.10). Catalysed by IMP cyclohydrolase: A3L09_06375.
  IMP <=> Xanthosine 5'-phosphate. IMP + NAD+ + H2O <=> Xanthosine 5'-phosphate + NADH + H+ (R01130, EC 1.1.1.205). Catalysed by IMP dehydrogenase: A3L09_08535.
  Xanthosine 5'-phosphate <=> Xanthosine. Xanthosine 5'-phosphate + H2O <=> Xanthosine + Orthophosphate (R02719, EC 3.1.3.5). Catalysed by 5'/3'-nucleotidase: A3L09_06520.
  L-Asparagine <=> L-Aspartate. L-Asparagine + H2O <=> L-Aspartate + Ammonia (R00485, EC 3.5.1.1). Catalysed by L-asparaginase: A3L09_05760; L-asparaginase / beta-aspartyl-peptidase: A3L09_06735.
  L-Asparagine <=> L-Aspartate. ATP + L-Aspartate + L-Glutamine + H2O <=> AMP + Diphosphate + L-Asparagine + L-Glutamate (R00578, EC 6.3.5.4). Catalysed by asparagine synthase (glutamine-hydrolysing): A3L09_02900.
  N-Acetylornithine <=> L-Ornithine. N-Acetylornithine + H2O <=> Acetate + L-Ornithine (R00669, EC 3.5.1.16). Catalysed by acetylornithine deacetylase: A3L09_04350.
  5-Phosphoribosylamine <=> 5-Phospho-alpha-D-ribose 1-diphosphate. 5-Phosphoribosylamine + Diphosphate + L-Glutamate <=> L-Glutamine + 5-Phospho-alpha-D-ribose 1-diphosphate + H2O (R01072, EC 2.4.2.14). Catalysed by amidophosphoribosyltransferase: A3L09_08920.
  beta-D-Glucose <=> beta-D-Glucose 6-phosphate. beta-D-Glucose + ADP <=> beta-D-Glucose 6-phosphate + AMP (R09086, EC 2.7.1.147). Catalysed by ADP-dependent phosphofructokinase/glucokinase: A3L09_05575, A3L09_08760.
  5-Phosphoribosylamine <=> 5'-Phosphoribosylglycinamide. ATP + 5-Phosphoribosylamine + Glycine <=> ADP + Orthophosphate + 5'-Phosphoribosylglycinamide (R04144, EC 6.3.4.13). Catalysed by phosphoribosylamine---glycine ligase: A3L09_08490.
  5'-Phosphoribosyl-N-formylglycinamide <=> 2-(Formamido)-N1-(5'-phosphoribosyl)acetamidine. ATP + 5'-Phosphoribosyl-N-formylglycinamide + L-Glutamine + H2O <=> ADP + Orthophosphate + 2-(Formamido)-N1-(5'-phosphoribosyl)acetamidine + L-Glutamate (R04463, EC 6.3.5.3). Catalysed by phosphoribosylformylglycinamidine synthase subunit PurS: A3L09_08505; phosphoribosylformylglycinamidine synthase subunit PurQ / glutaminase: A3L09_08510; phosphoribosylformylglycinamidine synthase subunit PurL: A3L09_08520.
  2-(Formamido)-N1-(5'-phosphoribosyl)acetamidine <=> Aminoimidazole ribotide. ATP + 2-(Formamido)-N1-(5'-phosphoribosyl)acetamidine <=> ADP + Orthophosphate + Aminoimidazole ribotide (R04208, EC 6.3.3.1). Catalysed by phosphoribosylformylglycinamidine cyclo-ligase: A3L09_08910.
  5-Carboxyamino-1-(5-phospho-D-ribosyl)imidazole <=> 1-(5-Phospho-D-ribosyl)-5-amino-4-imidazolecarboxylate (R07405, EC 5.4.99.18). Catalysed by 5-(carboxyamino)imidazole ribonucleotide mutase: A3L09_08475.
  1-(5-Phospho-D-ribosyl)-5-amino-4-imidazolecarboxylate <=> 1-(5'-Phosphoribosyl)-5-amino-4-(N-succinocarboxamide)-imidazole. ATP + 1-(5-Phospho-D-ribosyl)-5-amino-4-imidazolecarboxylate + L-Aspartate <=> ADP + Orthophosphate + 1-(5'-Phosphoribosyl)-5-amino-4-(N-succinocarboxamide)-imidazole (R04591, EC 6.3.2.6). Catalysed by phosphoribosylaminoimidazole-succinocarboxamide synthase: A3L09_06385, A3L09_08915.
  1-(5'-Phosphoribosyl)-5-amino-4-(N-succinocarboxamide)-imidazole <=> 1-(5'-Phosphoribosyl)-5-amino-4-imidazolecarboxamide. 1-(5'-Phosphoribosyl)-5-amino-4-(N-succinocarboxamide)-imidazole <=> Fumarate + 1-(5'-Phosphoribosyl)-5-amino-4-imidazolecarboxamide (R04559, EC 4.3.2.2). Catalysed by adenylosuccinate lyase: A3L09_04405.
  1-(5'-Phosphoribosyl)-5-amino-4-imidazolecarboxamide <=> 1-(5'-Phosphoribosyl)-5-formamido-4-imidazolecarboxamide. Formate + ATP + 1-(5'-Phosphoribosyl)-5-amino-4-imidazolecarboxamide <=> ADP + Orthophosphate + 1-(5'-Phosphoribosyl)-5-formamido-4-imidazolecarboxamide (R06975, EC 6.3.4.23). Catalysed by 5-formaminoimidazole-4-carboxamide-1-(beta)-D-ribofuranosyl 5'-monophosphate synthetase: A3L09_06380, A3L09_08495, A3L09_08525.
  5'-Phosphoribosylglycinamide <=> 5'-Phosphoribosyl-N-formylglycinamide. Formate + ATP + 5'-Phosphoribosylglycinamide <=> ADP + Orthophosphate + 5'-Phosphoribosyl-N-formylglycinamide (R06974, EC 6.3.1.21). Catalysed by phosphoribosylglycinamide formyltransferase 2: A3L09_08905.
  2-Octaprenyl-6-methoxy-1,4-benzoquinone <=> 2-Octaprenyl-3-methyl-6-methoxy-1,4-benzoquinone. 2-Octaprenyl-6-methoxy-1,4-benzoquinone + S-Adenosyl-L-methionine <=> 2-Octaprenyl-3-methyl-6-methoxy-1,4-benzoquinone + S-Adenosyl-L-homocysteine (R04990). Catalysed by demethylmenaquinone methyltransferase / 2-methoxy-6-polyprenyl-1,4-benzoquinol methylase: A3L09_01405.
  alpha-D-Glucose <=> alpha-D-Glucose 6-phosphate. alpha-D-Glucose + ADP <=> alpha-D-Glucose 6-phosphate + AMP (R09085, EC 2.7.1.147). Catalysed by ADP-dependent phosphofructokinase/glucokinase: A3L09_05575, A3L09_08760.
  UDP-glucose <=> D-Glucose 1-phosphate. UTP + D-Glucose 1-phosphate <=> Diphosphate + UDP-glucose (R00289, EC 2.7.7.9). Catalysed by UTP--glucose-1-phosphate uridylyltransferase: A3L09_01800.
  UDP-glucose <=> Amylose. UDP-glucose + Amylose <=> UDP + Amylose (R00292, EC 2.4.1.242). Catalysed by glycogen synthase: A3L09_09035.

Modules complete in this genome:
  C10-C20 isoprenoid biosynthesis, bacteria (M00364)
  C10-C20 isoprenoid biosynthesis, archaea (M00365)
  C5 isoprenoid biosynthesis, mevalonate pathway, archaea (M00849)
  dTDP-L-Rha biosynthesis, Glc-1P => dTDP-L-Rha (M00793)

Related pathways:
  Glycolysis / Gluconeogenesis; Citrate cycle (TCA cycle); Pentose phosphate pathway; Ubiquinone and other terpenoid-quinone biosynthesis; Arginine biosynthesis; Purine metabolism; Alanine, aspartate and glutamate metabolism; Glycine, serine and threonine metabolism; Cysteine and methionine metabolism; Valine, leucine and isoleucine degradation; Lysine biosynthesis; Phenylalanine, tyrosine and tryptophan biosynthesis; Novobiocin biosynthesis; Cyanoamino acid metabolism; Starch and sucrose metabolism; Streptomycin biosynthesis; Polyketide sugar unit biosynthesis; Acarbose and validamycin biosynthesis; Glycerophospholipid metabolism; Glyoxylate and dicarboxylate metabolism; Butanoate metabolism; Riboflavin metabolism; Pantothenate and CoA biosynthesis; Porphyrin metabolism; Terpenoid backbone biosynthesis
